AGORA2 Escherichia coli KTE104: Fatty acid biosynthesis
Organism: Escherichia coli KTE104
3 reactions and 2 genes.

1. 3-Hydroxy-OPC4-CoA :NAD+ Oxidoreductase (HOPC4OR)
   3-Hydroxy-OPC4-CoA + NAD+ ⇌ 3-Oxo-OPC4-CoA + H+ + NADH  (cytosol)
   Genes: WI5_RS12750 or WI5_RS04840

2. 3-Hydroxy-OPC6-CoA:NAD+ Oxidoreductase (HOPC6OR)
   3-Hydroxy-OPC6-CoA + NAD+ ⇌ 3-Oxo-OPC6-CoA + H+ + NADH  (cytosol)
   Genes: WI5_RS04840 or WI5_RS12750

3. 3-Hydroxy-OPC8-CoA:NAD+ Oxidoreductase (HOPC8OR)
   3-Hydroxy-OPC8-CoA + NAD+ ⇌ 3-Oxo-OPC8-CoA + H+ + NADH  (cytosol)
   Genes: WI5_RS12750 or WI5_RS04840

Genes: WI5_RS12750, WI5_RS04840